Benzoate degradation in Zea mays
Subsystem of Evidenced-Zma-Model_SEED_model (cropsinsilico/tissue-specific-FBA-models), a genome-scale metabolic model of Zea mays. It holds 3 reactions and 2 genes.
The model file names no subsystems; reactions are grouped by the subsystem or pathway that their identifiers have in BiGG, VMH, KEGG or MetaCyc, so a group may be only a fragment of its pathway.

1. Benzoate:CoA ligase (AMP-forming) (rxn01035_c0), EC 6.2.1.25
   ATP + Benzoate + CoA → PPi + AMP + Benzoyl-CoA + H+  (cytosol_0)
   Genes: GRMZM2G092813_T01.CDS or GRMZM2G075417_T01.CDS

2. Benzoate:CoA ligase (AMP-forming) (rxn01035_d0), EC 6.2.1.25
   ATP + Benzoate + CoA → PPi + AMP + Benzoyl-CoA + H+  (plastid_0)
   Genes: GRMZM2G092813_T01.CDS

3. Benzoate:CoA ligase (AMP-forming) (rxn01035_x0), EC 6.2.1.25
   ATP + Benzoate + CoA → PPi + AMP + Benzoyl-CoA + H+  (peroxisome_0)
   Genes: GRMZM2G092813_T01.CDS